One subsystem of AGORA2 Aeromonas veronii AMC34, a genome-scale metabolic model of Aeromonas veronii AMC34, version 2.01: 3 reactions and 8 genes.

1. Superoxide Dismutase, EC 1.15.1.1
   2 proton + 2 superoxide => Hydrogen peroxide + O2  (cytosol)
   Genes: HMPREF1168_RS01670 or HMPREF1168_RS09955

2. hydrogen peroxide reductase (thioredoxin), EC 1.11.1.7
   Hydrogen peroxide + Reduced thioredoxin => 2 Water + Oxidized thioredoxin  (cytosol)
   Genes: HMPREF1168_RS15540 or WP_005344722.1 or WP_005344192.1 or HMPREF1168_RS04555 or HMPREF1168_RS12100

3. Hydrogen-Peroxide:Hydrogen-Peroxide Oxidoreductase Ec:1.11.1.6
   2 Hydrogen peroxide => 2 Water + O2  (cytosol)
   Genes: HMPREF1168_RS17580 or HMPREF1168_RS17580

Subsystem: ROS detoxification